reduced_model_S15 (LewisLabUCSD/iCHO3K): FATTY ACID METABOLISM (part 8 of 8)
Organism: an organism or community that the file does not name
1427 reactions and 129 genes.

1261. Enoyl Coenzyme A Hydratase (HMR_3398)
   6 h2o + 6 CoA + 6 NAD+ + 5 FAD + 9e-tetradecenoyl coenzyme a => 7 acetyl-coa + 6 H+ + 6 NADH + 5 FADH2  (mitochondrion)
   Genes: Hsd17b10 or Acadvl or Acadl or Acadm or Echs1 or Hadhb or Acaa2 or Acad9

1262. Enoyl Coenzyme A Hydratase (HMR_3406)
   8 h2o + 8 CoA + 8 NAD+ + 7 FAD + 13z-octadecenoyl coenzyme a => 9 acetyl-coa + 8 H+ + 8 NADH + 7 FADH2  (mitochondrion)
   Genes: Hsd17b10 or Acadvl or Acadl or Acadm or Echs1 or Hadhb or Acaa2 or Acad9

1263. Enoyl Coenzyme A Hydratase (HMR_3407)
   8 h2o + 8 CoA + 8 NAD+ + 7 FAD + 9e-octadecenoic acid => 9 acetyl-coa + 8 H+ + 8 NADH + 7 FADH2  (mitochondrion)
   Genes: Hsd17b10 or Acadvl or Acadl or Acadm or Echs1 or Hadhb or Acaa2 or Acad9

1264. Enoyl Coenzyme A Hydratase (HMR_3408)
   8 h2o + 8 CoA + 8 NAD+ + 7 FAD + (7Z)-octadecenoyl-CoA => 9 acetyl-coa + 8 H+ + 8 NADH + 7 FADH2  (mitochondrion)
   Genes: Hsd17b10 or Acadvl or Acadl or Acadm or Echs1 or Hadhb or Acaa2 or Acad9

1265. Enoyl Coenzyme A Hydratase (HMR_3411)
   9 h2o + 9 CoA + 9 NAD+ + 8 FAD + 9z-eicosenoyl coenzyme a => 10 acetyl-coa + 9 H+ + 9 NADH + 8 FADH2  (mitochondrion)
   Genes: Hsd17b10 or Acadvl or Acadl or Acadm or Echs1 or Hadhb or Acaa2 or Acad9

1266. Enoyl Coenzyme A Hydratase (HMR_3413)
   9 h2o + 9 CoA + 9 NAD+ + 7 FAD + 8z,11z-eicosadienoyl coenzyme a => 10 acetyl-coa + 9 H+ + 9 NADH + 7 FADH2  (mitochondrion)
   Genes: Hsd17b10 or Acadvl or Acadl or Acadm or Echs1 or Hadhb or Acaa2 or Acad9

1267. Enoyl Coenzyme A Hydratase (HMR_3414)
   9 h2o + 9 CoA + 9 NAD+ + 6 FAD + 5z,8z,11z-eicosatrienoyl coenzyme a => 10 acetyl-coa + 9 H+ + 9 NADH + 6 FADH2  (mitochondrion)
   Genes: Hsd17b10 or Acadvl or Acadl or Acadm or Echs1 or Hadhb or Acaa2 or Acad9

1268. Enoyl Coenzyme A Hydratase (HMR_3416)
   10 h2o + 10 CoA + 10 NAD+ + 9 FAD + 11z-docosenoyl coenzyme a => 11 acetyl-coa + 10 H+ + 10 NADH + 9 FADH2  (mitochondrion)
   Genes: Hsd17b10 or Acadvl or Acadl or Acadm or Echs1 or Hadhb or Acaa2 or Acad9

1269. Enoyl Coenzyme A Hydratase (HMR_3423)
   9 h2o + 9 CoA + 9 NAD+ + 7 FAD + (11z,14z)-icosadienoyl coenzyme a => 10 acetyl-coa + 9 H+ + 9 NADH + 7 FADH2  (mitochondrion)
   Genes: Hsd17b10 or Acadvl or Acadl or Acadm or Echs1 or Hadhb or Acaa2 or Acad9

1270. Enoyl Coenzyme A Hydratase (HMR_3424)
   10 h2o + 10 CoA + 10 NAD+ + 8 FAD + 13z,16z-docosadienoyl coenzyme a => 11 acetyl-coa + 10 H+ + 10 NADH + 8 FADH2  (mitochondrion)
   Genes: Hsd17b10 or Acadvl or Acadl or Acadm or Echs1 or Hadhb or Acaa2 or Acad9

1271. Enoyl Coenzyme A Hydratase (HMR_3425)
   10 h2o + 10 CoA + 10 NAD+ + 7 FAD + 10z,13z,16z-docosatrienoyl coenzyme a => 11 acetyl-coa + 10 H+ + 10 NADH + 7 FADH2  (mitochondrion)
   Genes: Hsd17b10 or Acadvl or Acadl or Acadm or Echs1 or Hadhb or Acaa2 or Acad9

1272. Enoyl Coenzyme A Hydratase (HMR_3431)
   9 h2o + 9 CoA + 9 NAD+ + 6 FAD + 11z,14z,17z-eicosatrienoyl coenzyme a => 10 acetyl-coa + 9 H+ + 9 NADH + 6 FADH2  (mitochondrion)
   Genes: Hsd17b10 or Acadvl or Acadl or Acadm or Echs1 or Hadhb or Acaa2 or Acad9

1273. Enoyl Coenzyme A Hydratase (HMR_3432)
   10 h2o + 10 CoA + 10 NAD+ + 7 FAD + 13z,16z,19z-docosatrienoyl coenzyme a => 11 acetyl-coa + 10 H+ + 10 NADH + 7 FADH2  (mitochondrion)
   Genes: Hsd17b10 or Acadvl or Acadl or Acadm or Echs1 or Hadhb or Acaa2 or Acad9

1274. Enoyl Coenzyme A Hydratase (HMR_3433)
   10 h2o + 10 CoA + 10 NAD+ + 6 FAD + 10z,13z,16z,19z-docosatetraenoyl coenzyme a => 11 acetyl-coa + 10 H+ + 10 NADH + 6 FADH2  (mitochondrion)
   Genes: Hsd17b10 or Acadvl or Acadl or Acadm or Echs1 or Hadhb or Acaa2 or Acad9

1275. lipase, extracellular (LPS2e)
   h2o + Diacylglycerol => H+ + rtotal c + monoacylglycerol 2  (extracellular space)
   Genes: Lipe

1276. Acylglycerol Lipase, extracellular (LPS3e)
   h2o + monoacylglycerol 2 => H+ + glycerol + r total 2 position  (extracellular space)
   Genes: Lipe

1277. EC:6.2.1.3 (OCDCEAOCDE9ECOA_r)
   CoA + atp c10h12n5o13p3 + octadecenoate (n-c18:1) => amp c10h12n5o7p + diphosphate + 9-octadecenoyl-coa; cis-9-octadecenoyl-coa  (endoplasmic reticulum)
   Genes: LOC100773414 or Slc27a6 or Slc27a3 or Slc27a4 or Acsl1 or Slc27a2 or Acsl3

1278. fatty-acyl-CoA elongase (n-C20:1CoA) (FAE201)
   H+ + 9-octadecenoyl-coa; cis-9-octadecenoyl-coa + malonyl-coa => co2 + CoA + (11Z)-3-oxoicosa-11-enoyl-CoA  (endoplasmic reticulum)
   Genes: Elovl5 or LOC100763438

1279. Hydroxysteroid 17-Beta Dehydrogenase 2 (n-C20:1CoA) (RE3227R)
   H+ + NADPH + (11Z)-3-oxoicosa-11-enoyl-CoA <=> NADP+ + 3(s)-hydroxy-11-cis-eicosenoyl-coa  (endoplasmic reticulum)

1280. Hydroxy-Acyl-CoA Dehydrogenase (n-C20:1CoA) (RE3228R)
   3(s)-hydroxy-11-cis-eicosenoyl-coa <=> h2o + trans,cis-2,11-eicosadienoyl-coa  (endoplasmic reticulum)
   Genes: Ehhadh

1281. Trans-2,3-Enoyl-CoA Reductase (n-C20:1CoA) (TECR201)
   H+ + NADPH + trans,cis-2,11-eicosadienoyl-coa <=> NADP+ + cis-13-eicosenoyl-coa  (endoplasmic reticulum)
   Genes: Tecr or Tecrl

1282. fatty-acyl-CoA elongase (n-C22:1CoA) (FAE221)
   H+ + malonyl-coa + cis-13-eicosenoyl-coa => co2 + CoA + 3-oxo-13cis-docosenoyl-coa  (endoplasmic reticulum)
   Genes: Elovl1 or Elovl7 or Elovl5 or Elovl4 or Elovl3 or Elovl2 or LOC100763438

1283. transport into the mitochondria from cytosol (carnitine) (PCRNtm)
   propionyl-carnitine [cytosol] => propionyl-carnitine [mitochondrion]
   Genes: Slc25a20

1284. carnitine O-aceyltransferase, mitochondrial (CSNAT2m)
   CoA + propionyl-carnitine => propanoyl-coa + l-carnitine  (mitochondrion)
   Genes: Crat

1285. Phytanoyl-CoA dioxygenase, peroxisomal (PHYHx), EC 1.14.11.18
   o2 + 2-oxoglutarate + phytanoyl-coa(4-) => co2 + succinate + 2-hydroxyphytanoyl-coa  (peroxisome)
   Genes: Phyh

1286. 2-Hydroxyphytanoyl Coenzyme A Lyase (HPCLx), EC 4.1.2
   2-hydroxyphytanoyl-coa => formyl-coa(4-) + pristanal c  (peroxisome)
   Genes: Hacl1

1287. aldehyde dehydrogenase (pristanal, NAD) (RE3076X)
   h2o + NAD+ + pristanal c <=> 2 H+ + NADH + pristanic acid  (peroxisome)

1288. RE0578 (RE0578M)
   h2o + docosanoyl coenzyme a <=> CoA + H+ + behenate, docosanoate  (mitochondrion)
   Genes: LOC100772859 or Acot7

1289. Alpha-Methylacyl Coenzyme A Racemase (RE2624M)
   25(s)-trihydroxycoprostanoyl coenzyme a <=> (25r)-3alpha,7alpha,12alpha-trihydroxy-5beta-cholestan-26-oyl coenzyme a  (mitochondrion)
   Genes: LOC100758278

1290. Alpha-Methylacyl Coenzyme A Racemase (RE2624X)
   25(s)-trihydroxycoprostanoyl coenzyme a <=> 3alpha,7alpha,12alpha-trihydroxy-5beta-cholestanoyl-coa  (peroxisome)
   Genes: LOC100758278

1291. Enoyl Coenzyme A Hydratase (RE3004M)
   h2o + trans-2-cis-8-tetradecadienoyl coenzyme a <=> (3s)-3-hydroxy-cis-8-tetradecenoyl coenzyme a  (mitochondrion)
   Genes: Echs1 or Hadha or Ehhadh

1292. 3-Hydroxyacyl Coenzyme A Dehydrogenase (RE3005M)
   NAD+ + (3s)-3-hydroxy-cis-8-tetradecenoyl coenzyme a <=> H+ + NADH + 3-oxo-cis-8-tetradecenoyl coenzyme a  (mitochondrion)
   Genes: Hadha or Ehhadh or Hadh or Hsd17b10 or Hadhb

1293. Long-Chain-Fatty-Acid- Coenzyme A Ligase (RE3114R)
   CoA + atp c10h12n5o13p3 + alpha-linolenic acid, c18:3, n-3 <=> amp c10h12n5o7p + diphosphate + (9Z,12Z,15Z-Octadecatrienoyl) coenzyme A  (endoplasmic reticulum)
   Genes: Slc27a2 or Acsl3

1294. Long-Chain-Fatty-Acid- Coenzyme A Ligase (RE3132R)
   CoA + 5,8,11,14,17-eicosapentenoic acid + atp c10h12n5o13p3 <=> amp c10h12n5o7p + timnodonyl coenzyme a + diphosphate  (endoplasmic reticulum)
   Genes: Acsl3

1295. fatty-acyl-CoA elongase (n-C22:5CoA) (FAE225)
   H+ + timnodonyl coenzyme a + malonyl-coa => co2 + CoA + 3-oxo-docosa-7,10,13,16,19-all-cis-pentaenoyl-coa  (endoplasmic reticulum)
   Genes: Elovl5 or Elovl2

1296. Hydroxysteroid 17-Beta Dehydrogenase 2 (n-C22:5CoA) (HSD225)
   H+ + NADPH + 3-oxo-docosa-7,10,13,16,19-all-cis-pentaenoyl-coa <=> NADP+ + 3(s)-hydroxy-docosa-7,10,13,16,19-all-cis-pentaenoyl-coa  (endoplasmic reticulum)
   Genes: Hsd17b12

1297. Hydroxy-Acyl-CoA Dehydrogenase (n-C22:5CoA) (HACD205)
   3(s)-hydroxy-docosa-7,10,13,16,19-all-cis-pentaenoyl-coa <=> h2o + 2-trans-7,10,13,16,19-all-cis-docosahexaenoyl-coa  (endoplasmic reticulum)
   Genes: Hacd3 or Hacd2 or Hacd1 or Hacd4

1298. Acyl Coenzyme A Oxidase (RE3145X)
   o2 + tetracosahexaenoyl coenzyme a => hydrogen peroxide + trans-2-all-cis-6,9,12,15,18,21-tetracosaheptaenoyl coenzyme a  (peroxisome)
   Genes: Acox3 or Acox1

1299. Acyl Coenzyme A Oxidase (RE3157X)
   o2 + tetracosapentaenoyl coenzyme a, n-6 => hydrogen peroxide + trans-2-all-cis-6,9,12,15,18-tetracosahexaenoyl coenzyme a  (peroxisome)
   Genes: Acox3 or Acox1

1300. Acyl Coenzyme A Oxidase (RE3247M)
   o2 + 25(s)-trihydroxycoprostanoyl coenzyme a => hydrogen peroxide + 3alpha,7alpha,12alpha-trihydroxy-5beta-cholest-24-enoyl coenzyme a  (mitochondrion)
   Genes: Acox1

1301. Acyl Coenzyme A Oxidase (RE3247X)
   o2 + 25(s)-trihydroxycoprostanoyl coenzyme a => hydrogen peroxide + 3alpha,7alpha,12alpha-trihydroxy-5beta-cholest-24-enoyl-coa  (peroxisome)
   Genes: Acox3 or Acox1

1302. Palmitate:CoA ligase (AMP-forming) Fatty acid metabolism EC:6.2.1.3 (r0311)
   CoA + atp c10h12n5o13p3 + hexadecanoate (n-c16:0) => amp c10h12n5o7p + diphosphate + palmitoyl-coa (n-c16:0coa)  (endoplasmic reticulum)
   Genes: Acsl4 or Acsl3 or Acsbg2 or Slc27a2 or Acsl1 or Acsl6 or Acsl5

1303. palmitoyl-CoA desaturase (n-C16:0CoA -> n-C16:1CoA) (DESAT16_1)
   o2 + 2 H+ + 2 ferrocytochrome b5 + palmitoyl-coa (n-c16:0coa) => 2 h2o + 2 ferricytochrome b5 + hexadec-2-enoyl-CoA  (endoplasmic reticulum)
   Genes: Scd5

1304. fatty-acyl-CoA elongase (n-C18:1CoA) (RE3241R)
   H+ + hexadec-2-enoyl-CoA + malonyl-coa => co2 + CoA + 3-oxo-(9Z)-octadecenoyl-CoA  (endoplasmic reticulum)
   Genes: LOC100763438 or Elovl5

1305. Hydroxysteroid 17-Beta Dehydrogenase 2 (n-C18:1CoA) (RE3242R)
   H+ + NADPH + 3-oxo-(9Z)-octadecenoyl-CoA <=> NADP+ + (S)-3-hyroxy-(9Z)-octadecenoyl-CoA  (endoplasmic reticulum)

1306. Hydroxy-Acyl-CoA Dehydrogenase (n-C18:1CoA) (RE3243R)
   (S)-3-hyroxy-(9Z)-octadecenoyl-CoA <=> h2o + (2E,9Z)-octadecadienoyl-CoA(4-)  (endoplasmic reticulum)
   Genes: Ehhadh

1307. Palmitoyl-CoA:L-carnitine O-palmitoyltransferase Fatty acid metabolism EC:2.3.1.21 (r0444)
   l-carnitine + hexadec-2-enoyl-CoA <=> CoA + Hexadecenoyl carnitine  (endoplasmic reticulum)

1308. fatty-acyl-CoA elongase (n-C18:0CoA) (RE0580R), EC 2.3.1.199
   H+ + palmitoyl-coa (n-c16:0coa) + malonyl-coa => co2 + CoA + 3-oxooctadecanoyl-coa(4-)  (endoplasmic reticulum)
   Genes: Elovl1 or Elovl7 or Elovl3 or Elovl4

1309. Hydroxysteroid 17-Beta Dehydrogenase 2 (n-C18:0CoA) (RE0581R), EC 1.1.1.211, 1.1.1.330
   H+ + NADPH + 3-oxooctadecanoyl-coa(4-) <=> NADP+ + 3-hydroxyoctadecanoyl-coa(4-)  (endoplasmic reticulum)
   Genes: Hsd17b2 or Hsd17b12

1310. Hydroxy-Acyl-CoA Dehydrogenase (n-C18:0CoA) (HACD180)
   3-hydroxyoctadecanoyl-coa(4-) <=> h2o + trans-octadec-2-enoyl-coa  (endoplasmic reticulum)
   Genes: Hacd2 or Hacd1

1311. Octanoyl-CoA:L-carnitine O-octanoyltransferase EC:2.3.1.137 (r0636)
   CoA + octanoyl carnitine => l-carnitine + octanoyl-coa (n-c8:0coa)  (mitochondrion)
   Genes: Crat or Cpt2

1312. (5-Glutamyl)-peptide:amino-acid 5-glutamyltransferase Arachidonic acid metabolism EC:2.3.2.2 (r0641), EC 3.4.19.14
   h2o + leukotriene c4 er <=> l-glutamate(1-) + leukotriene d4 er  (cytosol)
   Genes: Ggt5 or Ggt1

1313. 3-hydroxyacyl-CoA dehydrogenase (n-C10:0) (r0726)
   NAD+ + (s)-3-hydroxydecanoyl-coa => H+ + NADH + 3-oxodecanoyl-coa  (mitochondrion)
   Genes: Hadha or Ehhadh or Hadh or Hsd17b10 or Hadhb

1314. acetyl-CoA C-acyltransferase (n-C10:0) (ACACT100m)
   CoA + 3-oxodecanoyl-coa => acetyl-coa + octanoyl-coa (n-c8:0coa)  (mitochondrion)
   Genes: Acaa2 or Hadhb or Scp2

1315. EC:6.2.1.3 (r1251)
   CoA + atp c10h12n5o13p3 + hexadecenoate (n-c16:1) => amp c10h12n5o7p + diphosphate + trans-hexadec-2-enoyl-coa  (endoplasmic reticulum)
   Genes: Acsl4 or Acsl3 or Acsbg2 or Slc27a2 or Acsl1 or Acsl6 or Acsl5

1316. Long-Chain-Fatty-Acid---Coa Ligase (r1253)
   8 H+ + CoA + stearidonic acid c18:4, n-3 + atp c10h12n5o13p3 => amp c10h12n5o7p + diphosphate + stearoyl-coa (n-c18:0coa)  (endoplasmic reticulum)
   Genes: Slc27a1 or Slc27a4 or Acsl4 or Acsl3 or Acsbg2 or Slc27a2 or Acsl1 or Acsl6 or Acsl5 or Acsbg1 or Slc27a3

1317. EC:6.2.1.3 (r1255)
   CoA + atp c10h12n5o13p3 + octadecenoate (n-c18:1) => amp c10h12n5o7p + diphosphate + octadecenoyl-coa (n-c18:1coa)  (endoplasmic reticulum)
   Genes: Acsl4 or Acsl3 or Acsbg2 or Slc27a2 or Acsl1 or Acsl6 or Acsl5

1318. RE3224 (RE3224R)
   H+ + octadecenoyl-coa (n-c18:1coa) + malonyl-coa => co2 + CoA + (11Z)-3-oxoicosa-11-enoyl-CoA  (endoplasmic reticulum)
   Genes: LOC100763438 or Elovl5

1319. EC:6.2.1.3 (r1257)
   CoA + atp c10h12n5o13p3 + Linoleic Acid => amp c10h12n5o7p + diphosphate + linoleic coenzyme a  (endoplasmic reticulum)
   Genes: Acsl4 or Acsl3 or Acsbg2 or Slc27a2 or Acsl1 or Acsl6 or Acsl5

1320. RE3161R
   H+ + linoleic coenzyme a + malonyl-coa => co2 + CoA + 3-oxoeicosa-cis,cis-11,14-dienoyl coenzyme a  (endoplasmic reticulum)
   Genes: Elovl1 or Elovl2 or Elovl3 or Elovl4 or Elovl5 or LOC100763438 or Elovl7

1321. RE3162R
   H+ + NADPH + 3-oxoeicosa-cis,cis-11,14-dienoyl coenzyme a <=> NADP+ + (3s)-hydroxy-eicosa-cis,cis-11,14-dienoyl coenzyme a  (endoplasmic reticulum)
   Genes: Tecr

1322. RE3163R
   (3s)-hydroxy-eicosa-cis,cis-11,14-dienoyl coenzyme a <=> h2o + trans,cis,cis-2,11,14-eicosatrienoyl coenzyme a  (endoplasmic reticulum)
   Genes: Ehhadh

1323. linoleoyl-CoA:L-carnitine O-linoleoyltransferase (r0438)
   l-carnitine + linoleic coenzyme a <=> CoA + linoleyl carnitine  (endoplasmic reticulum)
   Genes: Cpt1a and Cpt2

1324. EC:6.2.1.3 (r1259)
   CoA + atp c10h12n5o13p3 + alpha-linolenic acid, c18:3, n-3 => amp c10h12n5o7p + diphosphate + gamma-linolenoyl-coa  (endoplasmic reticulum)
   Genes: Acsl4 or Acsl3 or Acsbg2 or Slc27a2 or Acsl1 or Acsl6 or Acsl5

1325. fatty-acyl-CoA elongase (n-C20:31CoA) (FAE2031)
   H+ + gamma-linolenoyl-coa + malonyl-coa => co2 + CoA + 3-oxo-dihomo-gama-linolenoyl-coa  (endoplasmic reticulum)
   Genes: Elovl7 or Elovl5

1326. Hydroxysteroid 17-Beta Dehydrogenase 2 (n-C20:31CoA) (HSD2031)
   H+ + NADPH + 3-oxo-dihomo-gama-linolenoyl-coa <=> NADP+ + 3(s)-hydroxy-dihomo-gama-linolenoyl coenzyme a  (endoplasmic reticulum)
   Genes: Hsd17b12

1327. Hydroxy-Acyl-CoA Dehydrogenase (n-C20:31CoA) (HACD2031)
   3(s)-hydroxy-dihomo-gama-linolenoyl coenzyme a <=> h2o + (2E,8Z,11Z,14Z)-icosatetraenoyl-CoA(4-)  (endoplasmic reticulum)
   Genes: Hacd3 or Hacd2 or Hacd1 or Hacd4

1328. EC:6.2.1.3 (r1260)
   CoA + atp c10h12n5o13p3 + gamma-linolenic acid => amp c10h12n5o7p + diphosphate + gamma-linolenoyl-coa  (endoplasmic reticulum)
   Genes: Acsl4 or Acsl3 or Acsbg2 or Slc27a2 or Acsl1 or Acsl6 or Acsl5

1329. EC:6.2.1.3 (r1262), EC 6.2.1.15
   CoA + atp c10h12n5o13p3 + arachidonic acid => amp c10h12n5o7p + diphosphate + c20:4-coa  (endoplasmic reticulum)
   Genes: Acsl4 or Acsl3 or Acsbg2 or Slc27a2 or Acsl1 or Acsl6 or Acsl5

1330. fatty-acyl-CoA elongase (n-C22:4CoA) (FAE224)
   H+ + c20:4-coa + malonyl-coa => co2 + CoA + 3-oxo-cis-15-tetracosaenoyl-coa  (endoplasmic reticulum)
   Genes: Elovl5 or Elovl2

1331. RE3151R
   H+ + c20:4-coa + malonyl-coa => co2 + CoA + (7Z,10Z,13Z,16Z)-3-oxodocosatetraenoyl-CoA(4-)  (endoplasmic reticulum)
   Genes: Elovl1 or Elovl2 or Elovl3 or Elovl4 or Elovl5 or LOC100763438 or Elovl7

1332. RE3152R
   H+ + NADPH + (7Z,10Z,13Z,16Z)-3-oxodocosatetraenoyl-CoA(4-) <=> NADP+ + 3(s)-hydroxy-docosa-7,10,13,16-all-cis-tetraenoyl-coa  (endoplasmic reticulum)
   Genes: Tecr

1333. arachidonoyl-CoA:L-carnitine O-arachidonoyltransferase (r0441)
   c20:4-coa + l-carnitine <=> CoA + c20:4 carnitine  (endoplasmic reticulum)
   Genes: Cpt1a and Cpt2

1334. EC:6.2.1.3 (r1487)
   CoA + atp c10h12n5o13p3 + hexadecenoate (n-c16:1) => amp c10h12n5o7p + diphosphate + hexadec-2-enoyl-CoA  (endoplasmic reticulum)
   Genes: Acsl4 or Acsl3 or Acsbg2 or Slc27a2 or Acsl1 or Acsl6 or Acsl5

1335. Malonoyl-CoA:L-carnitine O-malonoyltransferase (r0430)
   H+ + l-carnitine + malonyl-coa <=> CoA + Malonylcarnitine  (endoplasmic reticulum)
   Genes: Cpt1a or Cpt2

1336. Malonoyl-CoA:L-carnitine O-malonoyltransferase (r0432)
   CoA + Malonylcarnitine => H+ + l-carnitine + malonyl coa c24h33n7o19p3s  (mitochondrion)
   Genes: Crat or Cpt2

1337. Malonyl-CoA Decarboxylase, mitochondrial (MCDm), EC 4.1.1.9
   H+ + malonyl coa c24h33n7o19p3s => acetyl-coa + co2  (mitochondrion)
   Genes: Mlycd

1338. Malonoyl-CoA:L-carnitine O-malonoyltransferase (r0433)
   CoA + Malonylcarnitine => H+ + l-carnitine + malonyl coa c24h33n7o19p3s  (peroxisome)
   Genes: Crat or Crot

1339. carnitine dimethyl nonanoyl transferase, revsible, peroxisomal (CSNAT2x)
   l-carnitine + 4,8 dimethylnonanoyl-coa <=> CoA + 4,8 dimethylnonanoyl carnitine  (peroxisome)
   Genes: Crat or Crot

1340. carnitine O-aceyltransferase, peroxisomal (CSNAT3x)
   l-carnitine + propanoyl-coa <=> CoA + propionyl-carnitine  (peroxisome)
   Genes: Crat

1341. linoleoyl-CoA:L-carnitine O-linoleoyltransferase (r0440)
   l-carnitine + linoleic coenzyme a => CoA + linoleyl carnitine  (peroxisome)
   Genes: Cpt1a and Cpt2

1342. Malonyl-CoA Decarboxylase peroxisomal (MCDp), EC 4.1.1.9
   H+ + malonyl coa c24h33n7o19p3s => acetyl-coa + co2  (peroxisome)
   Genes: Mlycd

1343. mitochondrial acyl-CoA thioesterase (C18:4) (GLUTCOAm)
   h2o + glutaryl coenzyme a => CoA + H+ + glutarate  (mitochondrion)
   Genes: Acot9 or Acot13 or Them4

1344. 3-hydroxyacyl-CoA dehydratase (pristanoyl-CoA) (3HADPRISTp)
   h2o + trans-2,3-dehydropristanoyl coenzyme a <=> 3(r)-hydroxy-pristanoyl-coa  (peroxisome)
   Genes: Hsd17b4 or Ehhadh

1345. 3-hydroxyacyl-CoA dehydrogenase (pristanoyl-CoA) (3HDHPRISTp)
   NAD+ + 3(r)-hydroxy-pristanoyl-coa => H+ + NADH + 3-ketopristanoyl-coa  (peroxisome)
   Genes: Hsd17b4 or Ehhadh

1346. propanoyl-CoA C-acyltransferase (pristanoyl-CoA) (PCACTPRISTp)
   CoA + 3-ketopristanoyl-coa => propanoyl-coa + 4,8,12-Trimethyltridecanoyl-CoA  (peroxisome)
   Genes: Scp2 or Scp2d1

1347. Propionyl Coenzyme A C2-Trimethyltridecanoyltransferase (RE3090X)
   CoA + 3-oxo-(2s,6r,10r)-trimethyl-hendecanoyl-coa <=> 4,8 dimethylnonanoyl-coa + propanoyl-coa  (peroxisome)
   Genes: Scp2

1348. alpha-Methylacyl-CoA racemase (trimethyltridecanoyl-CoA) (AMACRTMTDp)
   4,8,12-Trimethyltridecanoyl-CoA <=> (4s,8r,12r)-trimethyl tridecanoyl-coa  (peroxisome)
   Genes: LOC100758278

1349. acyl-CoA oxidase (trimethyltridecanoyl-CoA) (ACOADTMTDp)
   o2 + (4s,8r,12r)-trimethyl tridecanoyl-coa => hydrogen peroxide + (4r,8r,12r)-trimethyl-2e-tridecenoyl coenzyme a  (peroxisome)
   Genes: Acox3

1350. 3-hydroxyacyl-CoA dehydratase (trimethyltridecanoyl-CoA) (3HADTMTDp)
   h2o + (4r,8r,12r)-trimethyl-2e-tridecenoyl coenzyme a <=> 3(r)-hydroxy-(4r,8r,12r)-trimethyl-tridecanoyl coenzyme a  (peroxisome)
   Genes: Hsd17b4 or Ehhadh

1351. 3-hydroxyacyl-CoA dehydrogenase (trimethyltridecanoyl-CoA) (3HDHTMTDp)
   NAD+ + 3(r)-hydroxy-(4r,8r,12r)-trimethyl-tridecanoyl coenzyme a => H+ + NADH + 3-oxo-(4r,8r,12r)-trimethyl-tridecanoyl coenzyme a  (peroxisome)
   Genes: Hsd17b4 or Ehhadh

1352. acetyl-CoA C-acyltransferase (trimethyltridecanoyl-CoA) (ACACTTMTDp)
   CoA + 3-oxo-(4r,8r,12r)-trimethyl-tridecanoyl coenzyme a => acetyl-coa + (2r,6r,10r)-trimethyl-hendecanoyl coenzyme a  (peroxisome)
   Genes: LOC100754813 or LOC100753943

1353. alpha-Methylacyl-CoA racemase (trimethyl-tridecanoyl-CoA) (AMACRTMHDp)
   (2r,6r,10r)-trimethyl-hendecanoyl coenzyme a <=> (2s,6r,10r)-trimethyl-hendecanoyl coenzyme a  (peroxisome)
   Genes: LOC100758278

1354. acyl-CoA oxidase (trimethyl-tridecanoyl-CoA) (ACOADTMHDp)
   o2 + (2s,6r,10r)-trimethyl-hendecanoyl coenzyme a => hydrogen peroxide + (2s,6r,10r)-trimethyl-(2e)-hendecenoyl-coa  (peroxisome)
   Genes: Acox3

1355. 3-hydroxyacyl-CoA dehydratase (trimethyl-tridecanoyl-CoA) (3HADTMHDp)
   h2o + (2s,6r,10r)-trimethyl-(2e)-hendecenoyl-coa <=> 3(r)-hydroxy-(2s,6r,10)-trimethyl-hendecanoyl-coa  (peroxisome)
   Genes: Hsd17b4 or Ehhadh

1356. 3-hydroxyacyl-CoA dehydrogenase (trimethyl-tridecanoyl-CoA) (3HDHTMHDp)
   NAD+ + 3(r)-hydroxy-(2s,6r,10)-trimethyl-hendecanoyl-coa => H+ + NADH + 3-oxo-(2s,6r,10r)-trimethyl-hendecanoyl-coa  (peroxisome)
   Genes: Hsd17b4 or Ehhadh

1357. propanoyl-CoA C-acyltransferase (trimethyltridecanoyl-CoA) (PCACTTMTDp)
   CoA + 3-oxo-(2s,6r,10r)-trimethyl-hendecanoyl-coa => 4,8 dimethylnonanoyl-coa + propanoyl-coa  (peroxisome)
   Genes: Scp2 or Scp2d1

1358. 3-Hydroxyacyl Coenzyme A Dehydrogenase (RE3093X)
   NAD+ + 3(r)-hydroxy-(2s,6r,10)-trimethyl-hendecanoyl coenzyme a <=> H+ + NADH + 3-oxo-(2s,6r,10r)-trimethyl-hendecanoyl-coa  (peroxisome)
   Genes: Hsd17b4 or Ehhadh

1359. Alpha-Methylacyl Coenzyme A Racemase (RE3083X)
   (2s,6r,10r)-trimethyl-hendecanoyl coenzyme a <=> (2r,6r,10r)-trimethyl-hendecanoyl coenzyme a  (peroxisome)
   Genes: LOC100758278

1360. Acyl Coenzyme A Oxidase (RE3089X)
   o2 + (2s,6r,10r)-trimethyl-hendecanoyl coenzyme a => hydrogen peroxide + (2s,6r,10r)-trimethyl-2e-hendecenoyl coenzyme a  (peroxisome)
   Genes: Acox3 or Acox1

1361. Enoyl Coenzyme A Hydratase (RE3092X)
   h2o + (2s,6r,10r)-trimethyl-2e-hendecenoyl coenzyme a <=> 3(r)-hydroxy-(2s,6r,10)-trimethyl-hendecanoyl coenzyme a  (peroxisome)
   Genes: Ehhadh

1362. Acyl Coenzyme A Oxidase (RE3084X)
   o2 + 4,8,12-Trimethyltridecanoyl-CoA => hydrogen peroxide + (4r,8r,12r)-trimethyl-2e-tridecenoyl coenzyme a  (peroxisome)
   Genes: Acox3 or Acox1

1363. 3-Hydroxyacyl Coenzyme A Dehydrogenase (RE3082X)
   NAD+ + 3(r)-hydroxy-pristanoyl-coa <=> H+ + NADH + 3-oxopristanoyl coenzyme a  (peroxisome)
   Genes: Hsd17b4 or Ehhadh

1364. 4, 8, 12-Trimethyltridecanoyl Coenzyme A:Propanoyl Coenzyme A C2-4, 8, 12-Trimethyltridecanoyltransferase (HMR_3505)
   CoA + 3-oxopristanoyl coenzyme a => propanoyl-coa + 4,8,12-Trimethyltridecanoyl-CoA  (peroxisome)
   Genes: LOC100754813 or Myo5b

1365. acyl-CoA oxidase (n-6,C16:2) (ACOAD162n6p)
   o2 + cis,cis-palmito-7,10-dienoyl coenzyme a => hydrogen peroxide + trans,cis,cis-2,7,10-hexadecatrienoyl-coa  (peroxisome)
   Genes: Acox1

1366. RE1517X
   FAD + cis,cis-palmito-7,10-dienoyl coenzyme a <=> FADH2 + trans,cis,cis-2,7,10-hexadecatrienoyl-coa  (peroxisome)
   Genes: Acox1 or Acox3

1367. 3-hydroxyacyl-CoA dehydratase (n-6,C16:2) (RE1522X)
   h2o + trans,cis,cis-2,7,10-hexadecatrienoyl-coa <=> (3S)-3-Hydroxy-cis,cis-palmito-7,10-dienoyl-CoA  (peroxisome)
   Genes: Hsd17b4 or Ehhadh

1368. 3-hydroxyacyl-CoA dehydrogenase (n-6,C16:2) (RE1525X)
   NAD+ + (3S)-3-Hydroxy-cis,cis-palmito-7,10-dienoyl-CoA => H+ + NADH + 3-oxo-(7Z,10Z)-hexadecadienoyl-CoA  (peroxisome)
   Genes: Hsd17b4 or Ehhadh

1369. acetyl-CoA C-acyltransferase (n-6,C16:2) (RE1532X)
   CoA + 3-oxo-(7Z,10Z)-hexadecadienoyl-CoA => acetyl-coa + cis,cis-myristo-5,8-dienoyl coenzyme a  (peroxisome)
   Genes: LOC100754813 or LOC100753943

1370. acyl-CoA oxidase (n-6,C18:2) (ACOAD182n6p)
   o2 + linoleic coenzyme a => hydrogen peroxide + trans,cis,cis-2,9,12-octadecatrienoyl coenzyme a  (peroxisome)
   Genes: Acox1

1371. RE1516X
   FAD + linoleic coenzyme a <=> FADH2 + trans,cis,cis-2,9,12-octadecatrienoyl coenzyme a  (peroxisome)
   Genes: Acox1 or Acox3

1372. 3-hydroxyacyl-CoA dehydratase (n-6,C18:2) (RE1523X)
   h2o + trans,cis,cis-2,9,12-octadecatrienoyl coenzyme a <=> (3S)-3-Hydroxylinoleoyl-CoA  (peroxisome)
   Genes: Hsd17b4 or Ehhadh

1373. 3-hydroxyacyl-CoA dehydrogenase (n-6,C18:2) (RE0512X)
   NAD+ + (3S)-3-Hydroxylinoleoyl-CoA => H+ + NADH + 3-oxolinoleoyl-coa; 3-oxo-(9z,12z)-9,12-octadecadienoyl coa  (peroxisome)
   Genes: Hsd17b4 or Ehhadh

1374. acetyl-CoA C-acyltransferase (n-6,C18:2) (RE1531X)
   CoA + 3-oxolinoleoyl-coa; 3-oxo-(9z,12z)-9,12-octadecadienoyl coa => acetyl-coa + cis,cis-palmito-7,10-dienoyl coenzyme a  (peroxisome)
   Genes: LOC100754813 or LOC100753943

1375. acyl-CoA oxidase (n-6,C18:3) (ACOAD183n6p)
   o2 + gamma-linolenoyl-coa => hydrogen peroxide + (2Z,6Z,9Z,12Z)-octadecatetraenoyl-CoA  (peroxisome)
   Genes: Acox1

1376. acyl-CoA oxidase (n-6,C20:3) (ACOAD203n6p)
   o2 + dihomo-gamma-linolenyl coenzyme a => hydrogen peroxide + (2E,8Z,11Z,14Z)-icosatetraenoyl-CoA(4-)  (peroxisome)
   Genes: Acox1

1377. 3-hydroxyacyl-CoA dehydratase (n-6,C20:3) (RE2986X)
   h2o + (2E,8Z,11Z,14Z)-icosatetraenoyl-CoA(4-) <=> 3(s)-hydroxy-dihomo-gama-linolenoyl coenzyme a  (peroxisome)
   Genes: Ehhadh

1378. 3-hydroxyacyl-CoA dehydrogenase (n-6,C20:3) (RE2987X)
   NAD+ + 3(s)-hydroxy-dihomo-gama-linolenoyl coenzyme a => H+ + NADH + 3-oxo-dihomo-gama-linolenoyl-coa  (peroxisome)
   Genes: Hsd17b4 or Ehhadh

1379. acetyl-CoA C-acyltransferase (n-6,C20:3) (RE2988X)
   CoA + 3-oxo-dihomo-gama-linolenoyl-coa => acetyl-coa + gamma-linolenoyl-coa  (peroxisome)
   Genes: LOC100754813 or LOC100753943 or Scp2

1380. peroxisomal acyl-CoA thioesterase (C18:31) (ACOATE1831p)
   h2o + gamma-linolenoyl-coa => H+ + CoA + gamma-linolenate  (peroxisome)
   Genes: Them5 or LOC100773433

1381. fatty-acid--CoA ligase (n-C18:31) (FACOAL1831x)
   CoA + atp c10h12n5o13p3 + gamma-linolenate => diphosphate + amp c10h12n5o7p + gamma-linolenoyl-coa  (peroxisome)
   Genes: Acsl1 or Acsl3 or Acsl4 or Acsl5 or Acsl6 or Acsbg1 or Acsbg2 or LOC100773414

1382. Acyl Coenzyme A Oxidase (RE2997X)
   o2 + gamma-linolenoyl-coa => hydrogen peroxide + 2e,6z,9z,12z-octadecatetraenoyl coenzyme a  (peroxisome)
   Genes: Acox3 or Acox1

1383. peroxisomal acyl-CoA thioesterase (C18:13) (ACOATE1813p)
   h2o + linoleic coenzyme a => H+ + CoA + Linoleic Acid  (peroxisome)
   Genes: Them5 or LOC100773433

1384. fatty-acid--CoA ligase (n-C18:21) (FACOAL1821x)
   CoA + atp c10h12n5o13p3 + Linoleic Acid => diphosphate + amp c10h12n5o7p + linoleic coenzyme a  (peroxisome)
   Genes: Acsl1 or Acsl3 or Acsl4 or Acsl5 or Acsl6 or Acsbg1 or Acsbg2 or LOC100773414

1385. peroxisomal acyl-CoA thioesterase (C18:32) (ACOATE1832p)
   h2o + (9Z,12Z,15Z-Octadecatrienoyl) coenzyme A => H+ + CoA + alpha-linolenate  (peroxisome)
   Genes: Them5 or LOC100773433

1386. fatty-acid--CoA ligase (n-C18:32) (FACOAL1832x)
   CoA + atp c10h12n5o13p3 + alpha-linolenate => diphosphate + amp c10h12n5o7p + (9Z,12Z,15Z-Octadecatrienoyl) coenzyme A  (peroxisome)
   Genes: Acsl1 or Acsl3 or Acsl4 or Acsl5 or Acsl6 or Acsbg1 or Acsbg2 or LOC100773414

1387. peroxisomal acyl-CoA thioesterase (C20:31) (ACOATE2031p)
   h2o + dihomo-gamma-linolenyl coenzyme a => H+ + CoA + dihomo-gamma-linolenic acid (n-6)  (peroxisome)
   Genes: Them5 or LOC100773433

1388. fatty-acid--CoA ligase (n-C20:3) (FACOAL203x)
   CoA + atp c10h12n5o13p3 + dihomo-gamma-linolenic acid (n-6) => diphosphate + amp c10h12n5o7p + dihomo-gamma-linolenyl coenzyme a  (peroxisome)
   Genes: Acsl1 or Acsl3 or Acsl4 or Acsl5 or Acsl6 or Acsbg2 or LOC100773414

1389. alpha-Methylacyl-CoA racemase (pristanoyl-CoA) (AMACRPRISTp)
   pristanoyl-coa; 2,6,10,14-tetramethylpentadecanoyl-coa <=> (2s)-pristanoyl coenzyme a  (peroxisome)
   Genes: LOC100758278

1390. Alpha-Methylacyl Coenzyme A Racemase (RE2759X)
   (2s)-pristanoyl coenzyme a <=> (2r)-pristanoyl coenzyme a  (peroxisome)
   Genes: LOC100758278

1391. Alpha-Methylacyl Coenzyme A Racemase (HMR_3491)
   (2r)-pristanoyl coenzyme a <=> pristanoyl-coa; 2,6,10,14-tetramethylpentadecanoyl-coa  (peroxisome)
   Genes: LOC100758278

1392. acyl-CoA oxidase (pristanoyl-CoA) (RE3086X)
   o2 + (2s)-pristanoyl coenzyme a => hydrogen peroxide + trans-2,3-dehydropristanoyl coenzyme a  (peroxisome)
   Genes: Acox3 or Acox1

1393. electron transfer flavoprotein (ETF)
   FADH2 + electron transfer flavoprotein oxidized => FAD + electron transfer flavoprotein reduced  (mitochondrion)
   Genes: Etfa and Etfb

1394. Electron transfer flavoprotein-ubiquinone oxidoreductase (ETFQO)
   ubiquinone-10 + electron transfer flavoprotein reduced => ubiquinol-10 + electron transfer flavoprotein oxidized  (mitochondrion)
   Genes: Etfdh

1395. fatty-acid--CoA ligase (hexadecenoate) (FACOAL161)
   atp c10h12n5o13p3 + CoA + hexadecenoate (n-c16:1) <=> amp c10h12n5o7p + diphosphate + hexadec-2-enoyl-CoA  (cytosol)
   Genes: Acsl1 or Acsl3 or Acsbg1 or Acsl4 or Acsl6 or LOC100772169 or Acsbg2 or Acsl5 or LOC100773414 or Slc27a3

1396. acyl-CoA thioesterase (C16:1) (HMR_0230)
   h2o + hexadec-2-enoyl-CoA => H+ + CoA + hexadecenoate (n-c16:1)  (cytosol)
   Genes: Acot7 or Acot11 or Acot13 or LOC100773433

1397. EC:6.2.1.3 (r1252)
   atp c10h12n5o13p3 + CoA + hexadecenoate (n-c16:1) => amp c10h12n5o7p + diphosphate + trans-hexadec-2-enoyl-coa  (cytosol)
   Genes: Acsl4 or Acsl3 or Acsbg2 or Slc27a2 or Acsl1 or Acsl6 or Acsl5

1398. fatty-acid--CoA ligase (FACOAL1821), EC 6.2.1.3
   atp c10h12n5o13p3 + CoA + Linoleic Acid => amp c10h12n5o7p + diphosphate + linoleic coenzyme a  (cytosol)
   Genes: Acsl1 or Acsl3 or Acsbg1 or Acsl4 or Acsl6 or LOC100772169 or Acsbg2 or Acsl5 or LOC100773414 or Slc27a3

1399. acyl-CoA thioesterase (C18:13) (HMR_0398)
   h2o + linoleic coenzyme a => H+ + CoA + Linoleic Acid  (cytosol)
   Genes: Acot7 or Acot11 or Acot13 or LOC100773433

1400. Linoleoyl Coenzyme A, Ferrocytochrome B5:Oxygen Oxidoreductase (6, 7 Cis-Dehydrogenating) (HMR_2368)
   H+ + o2 + NADPH + linoleic coenzyme a => 2 h2o + NADP+ + gamma-linolenoyl-coa  (cytosol)
   Genes: Fads2 or Fads1 or Fads3

1401. acyl-CoA thioesterase (C18:31) (HMR_0402)
   h2o + gamma-linolenoyl-coa => H+ + CoA + gamma-linolenic acid  (cytosol)
   Genes: Acot7 or Acot11 or Acot13 or LOC100773433

1402. fatty-acid--CoA ligase (FACOAL1831)
   atp c10h12n5o13p3 + CoA + gamma-linolenic acid => amp c10h12n5o7p + diphosphate + gamma-linolenoyl-coa  (cytosol)
   Genes: Acsl1 or Acsl3 or Acsbg1 or Acsl4 or Acsl6 or LOC100772169 or Acsbg2 or Acsl5 or LOC100773414 or Slc27a3

1403. fatty-acid--CoA ligase (FACOAL203)
   atp c10h12n5o13p3 + CoA + dihomo-gamma-linolenic acid (n-6) => amp c10h12n5o7p + diphosphate + dihomo-gamma-linolenyl coenzyme a  (cytosol)
   Genes: Acsl1 or Acsl3 or Acsl4 or Acsl5 or Acsl6 or Acsbg2 or LOC100773414

1404. acyl-CoA thioesterase (C20:31) (HMR_0406)
   h2o + dihomo-gamma-linolenyl coenzyme a => H+ + CoA + dihomo-gamma-linolenic acid (n-6)  (cytosol)
   Genes: Acot7 or Acot11 or Acot13 or LOC100773433

1405. HMR 2380 (HMR_2380)
   H+ + o2 + NADPH + dihomo-gamma-linolenyl coenzyme a => 2 h2o + NADP+ + c20:4-coa  (cytosol)
   Genes: Fads2 or Fads1 or Fads3

1406. acyl-CoA thioesterase (C20:4) (HMR_0410)
   h2o + c20:4-coa => H+ + CoA + arachidonic acid  (cytosol)
   Genes: Acot7 or Acot11 or Acot13 or LOC100773433

1407. fatty-acid--CoA ligase (FACOAL204), EC 6.2.1.15
   atp c10h12n5o13p3 + CoA + arachidonic acid => amp c10h12n5o7p + diphosphate + c20:4-coa  (cytosol)
   Genes: Acsl1 or Acsl5 or Acsl6

1408. fatty-acid--CoA ligase (FACOAL2251)
   atp c10h12n5o13p3 + CoA + docosa-4,7,10,13,16-pentaenoic acid (n-6) => amp c10h12n5o7p + diphosphate + docosa-4,7,10,13,16-pentaenoyl coenzyme a  (cytosol)
   Genes: Acsl1 or Acsl3 or Slc27a2 or Slc27a2 or Acsl4 or Acsl6 or LOC100772169 or Acsbg2 or Acsl5 or LOC100773414

1409. Palmitoyl Coenzyme A Hydrolase (HMR_0426)
   h2o + docosa-4,7,10,13,16-pentaenoyl coenzyme a => H+ + CoA + docosa-4,7,10,13,16-pentaenoic acid (n-6)  (cytosol)
   Genes: LOC100753222 or LOC100753824 or Acot7 or Baat or LOC100756541 or Them5 or Them4 or LOC100772859 or LOC100773433 or LOC118238884

1410. fatty-acid--CoA ligase (FACOAL226)
   atp c10h12n5o13p3 + CoA + cervonic acid, c22:6 n-3 => amp c10h12n5o7p + diphosphate + cervonyl coenzyme a  (cytosol)
   Genes: Acsl3 or Acsl1

1411. acyl-coenzyme A thioesterase (n-C22:6CoA) (HMR_0378)
   h2o + cervonyl coenzyme a => H+ + CoA + cervonic acid, c22:6 n-3  (cytosol)
   Genes: Acot7 or Acot11 or Acot13 or LOC100773433

1412. fatty-acid--CoA ligase (FACOAL244_1)
   atp c10h12n5o13p3 + CoA + tetracosatetraenoic acid n-6 => amp c10h12n5o7p + diphosphate + tetracosatetraenoyl coenzyme a  (cytosol)
   Genes: Slc27a1 or Slc27a2 or Slc27a3 or Slc27a4 or Slc27a5 or Slc27a6

1413. Palmitoyl Coenzyme A Hydrolase (HMR_0418)
   h2o + tetracosatetraenoyl coenzyme a => H+ + CoA + tetracosatetraenoic acid n-6  (cytosol)
   Genes: LOC100753222 or LOC100753824 or Acot7 or Baat or LOC100756541 or Them5 or Them4 or LOC100772859 or LOC100773433 or LOC118238884

1414. fatty-acid--CoA ligase (FACOAL245_1)
   atp c10h12n5o13p3 + CoA + tetracosapentaenoic acid, n-6 => amp c10h12n5o7p + diphosphate + tetracosapentaenoyl coenzyme a, n-6  (cytosol)
   Genes: Slc27a1 or Slc27a2 or Slc27a3 or Slc27a4 or Slc27a5 or Slc27a6

1415. Palmitoyl Coenzyme A Hydrolase (HMR_0422)
   h2o + tetracosapentaenoyl coenzyme a, n-6 => H+ + CoA + tetracosapentaenoic acid, n-6  (cytosol)
   Genes: LOC100753222 or LOC100753824 or Acot7 or Baat or LOC100756541 or Them5 or Them4 or LOC100772859 or LOC100773433 or LOC118238884

1416. fatty-acid--CoA ligase (FACOAL245_2)
   atp c10h12n5o13p3 + CoA + tetracosapentaenoic acid, n-3 => amp c10h12n5o7p + diphosphate + tetracosapentaenoyl coenzyme a, n-3  (cytosol)
   Genes: Slc27a1 or Slc27a2 or Slc27a3 or Slc27a4 or Slc27a5 or Slc27a6

1417. Palmitoyl Coenzyme A Hydrolase (HMR_0370)
   h2o + tetracosapentaenoyl coenzyme a, n-3 => H+ + CoA + tetracosapentaenoic acid, n-3  (cytosol)
   Genes: LOC100753222 or LOC100753824 or Acot7 or Baat or LOC100756541 or Them5 or Them4 or LOC100772859 or LOC100773433 or LOC118238884

1418. fatty-acid--CoA ligase (FACOAL246_1)
   atp c10h12n5o13p3 + CoA + tetracosahexaenoic acid, n-3 => amp c10h12n5o7p + diphosphate + tetracosahexaenoyl coenzyme a  (cytosol)
   Genes: Slc27a1 or Slc27a2 or Slc27a3 or Slc27a4 or Slc27a5 or Slc27a6

1419. Palmitoyl Coenzyme A Hydrolase (HMR_0374)
   h2o + tetracosahexaenoyl coenzyme a => H+ + CoA + tetracosahexaenoic acid, n-3  (cytosol)
   Genes: LOC100753222 or LOC100753824 or Acot7 or Baat or LOC100756541 or Them5 or Them4 or LOC100772859 or LOC100773433 or LOC118238884

1420. Long-Chain-Fatty-Acid Coenzyme A Ligase (HMR_0241)
   atp c10h12n5o13p3 + CoA + 10z-heptadecenoic acid <=> amp c10h12n5o7p + diphosphate + 10z-heptadecenoyl coenzyme a  (cytosol)
   Genes: Acsl4 or Acsbg1 or Acsl3 or Acsbg2 or Slc27a2 or Acsl1 or Acsl6 or Acsl5

1421. Palmitoyl Coenzyme A Hydrolase (HMR_0242)
   h2o + 10z-heptadecenoyl coenzyme a => H+ + CoA + 10z-heptadecenoic acid  (cytosol)
   Genes: LOC100753222 or LOC100753824 or Acot7 or Baat or LOC100756541 or Them5 or Them4 or LOC100772859 or LOC100773433 or LOC118238884

1422. Long-Chain-Fatty-Acid Coenzyme A Ligase (HMR_0245)
   atp c10h12n5o13p3 + CoA + 9z-heptadecenoic acid <=> amp c10h12n5o7p + diphosphate + 9z-heptadecenoyl coenzyme a  (cytosol)
   Genes: Acsl4 or Acsbg1 or Acsl3 or Acsbg2 or Slc27a2 or Acsl1 or Acsl6 or Acsl5

1423. Palmitoyl Coenzyme A Hydrolase (HMR_0246)
   h2o + 9z-heptadecenoyl coenzyme a => H+ + CoA + 9z-heptadecenoic acid  (cytosol)
   Genes: LOC100753222 or LOC100753824 or Acot7 or Baat or LOC100756541 or Them5 or Them4 or LOC100772859 or LOC100773433 or LOC118238884

1424. Long-Chain-Fatty-Acid Coenzyme A Ligase (HMR_0327)
   atp c10h12n5o13p3 + CoA + tricosanoic acid <=> amp c10h12n5o7p + diphosphate + tricosanoyl coenzyme a  (cytosol)
   Genes: Acsl4 or Acsbg1 or Acsl3 or Acsbg2 or Slc27a2 or Acsl1 or Acsl6 or Acsl5

1425. Palmitoyl Coenzyme A Hydrolase (HMR_0328)
   h2o + tricosanoyl coenzyme a => H+ + CoA + tricosanoic acid  (cytosol)
   Genes: LOC100753222 or LOC100753824 or Acot7 or Baat or LOC100756541 or Them5 or Them4 or LOC100772859 or LOC100773433 or LOC118238884

1426. Long-Chain-Fatty-Acid Coenzyme A Ligase (HMR_0429)
   atp c10h12n5o13p3 + CoA + 11z,14z-eicosadienoic acid <=> amp c10h12n5o7p + diphosphate + cis,cis-11,14-eicosadienoyl-coa  (cytosol)
   Genes: Acsl4 or Acsbg1 or Acsl3 or Acsbg2 or Slc27a2 or Acsl1 or Acsl6 or Acsl5

1427. Palmitoyl Coenzyme A Hydrolase (HMR_0430)
   h2o + cis,cis-11,14-eicosadienoyl-coa => H+ + CoA + 11z,14z-eicosadienoic acid  (cytosol)
   Genes: LOC100753222 or LOC100753824 or Acot7 or Baat or LOC100756541 or Them5 or Them4 or LOC100772859 or LOC100773433 or LOC118238884